Aminobenzoate degradation in Klebsiella pneumoniae UHKPC32
Subsystem of AGORA2 Klebsiella pneumoniae UHKPC32, a genome-scale metabolic model of Klebsiella pneumoniae UHKPC32, version 2.01. It holds 9 reactions and 17 genes.
Reactions are grouped by the subsystem they have in other AGORA2 strains.

1. 4 hydroxybenzoate carboxy lyase phenol forming
   4-hydroxybenzoate + H+ <=> CO2 + Phenol  (cytoplasm)
   Genes: HK48_RS22675

2. Aryl dialkyl phosphate hydrolase
   Aryl dialkyl phosphate + H2O <=> Dialkyl phosphate + H+ + Phenol  (cytoplasm)
   Genes: HK48_RS10555 or WP_002923203.1

3. 4-Nitrophenyl phosphate phosphohydrolase, EC 3.1.3.1, 3.1.3.2, 3.1.3.41
   4-nitrophenyl phosphate(2-) + H2O => H+ + phosphate + 4-Hydroxynitrobenzene, p-Nitrophenol  (cytoplasm)
   Genes: WP_002904861.1 or WP_002902516.1 or HK48_RS11830 or WP_002904854.1 or WP_004232385.1 or WP_004151530.1 or WP_002895889.1

4. ATP:anthranilate N-adenylyltransferase
   anthranilate + ATP <=> N-Adenylylanthranilate + Diphosphate  (cytoplasm)
   Genes: HK48_RS03090

5. 4-aminobenzoate,NADPH:oxygen oxidoreductase (1-hydroxylating, decarboxylating)
   4-Aminobenzoate + 2 H+ + NADPH + O2 => 4-Aminophenol + CO2 + H2O + NADP+  (cytoplasm)
   Genes: HK48_RS25260 or WP_002887467.1

6. 4-aminobenzoate,NADH:oxygen oxidoreductase (1-hydroxylating, decarboxylating)
   4-Aminobenzoate + 2 H+ + NADH + O2 => 4-Aminophenol + CO2 + H2O + NAD+  (cytoplasm)
   Genes: WP_002887467.1 or HK48_RS25260

7. Acylamide aminohydrolase, EC 3.5.1.4
   Benzamide + H2O => benzoate + Ammonium  (cytoplasm)
   Genes: HK48_RS06590 or HK48_RS14195

8. Digallate acylhydrolase
   Digallate + H2O <=> 2 Gallate + H+  (cytoplasm)
   Genes: WP_004151556.1

9. Dihydrophloroglucinol hydrolase
   Dihydrophloroglucinol + H2O <=> 3-Hydroxy-5-oxohexanoate + H+  (cytoplasm)
   Genes: HK48_RS16385